NT5004 (franciscozorrilla/melanie_screen_GEMs): Butanoate metabolism
Organism: an organism or community that the file does not name
4 reactions and 4 genes.
The model file names no subsystems; reactions are grouped by the subsystem or pathway that their identifiers have in BiGG, VMH, KEGG or MetaCyc, so a group may be only a fragment of its pathway.

- Nicotinamide adenine dinucleotide + R R 2 3 Butanediol <-> H+ + Nicotinamide adenine dinucleotide - reduced + R Acetoin in the cytosol. R R  butanediol dehydrogenase (EC 1.1.1.4), encoded by NZ_CP040530_1_2331.
- ATP + Butyrate (n-C4:0) -> ADP + Butanoyl phosphate in the cytosol. Butyrate kinase (EC 2.7.2.7), encoded by NZ_CP040530_1_410.
- Butanoyl-CoA + Phosphate <-> Coenzyme A + Butanoyl phosphate in the cytosol. Phosphate butyryltransferase (EC 2.3.1.19), encoded by NZ_CP040530_1_409.
- CO2 + H2O <-> H+ + Bicarbonate in the cytosol. HCO3 equilibration reaction (EC 4.2.1.1), encoded by NZ_CP040530_1_4420 (can also be spontaneous).

Genes: NZ_CP040530_1_2331, NZ_CP040530_1_410, NZ_CP040530_1_4420, NZ_CP040530_1_409